Transport, Outer Membrane Porin in an organism or community that the file does not name
Subsystem of SRR9206189.asm1 (Gibbons-Lab/2021_microbiome_course_data), a genome-scale metabolic model of an organism or community that the file does not name. It holds 89 reactions and 5 genes.
The model file names no subsystems; reactions are grouped by the subsystem or pathway that their identifiers have in BiGG, VMH, KEGG or MetaCyc, so a group may be only a fragment of its pathway.

1. 23cAMP transport via diffusion (extracellular to periplasm) (23CAMPtex)
   2',3'-Cyclic AMP [extracellular space] <-> 2',3'-Cyclic AMP [periplasm]

2. 23cCMP transport via diffusion (extracellular to periplasm) (23CCMPtex)
   2',3'-Cyclic CMP [extracellular space] <-> 2',3'-Cyclic CMP [periplasm]

3. 23cGMP transport via diffusion (extracellular to periplasm) (23CGMPtex)
   2',3'-Cyclic GMP [extracellular space] <-> 2',3'-Cyclic GMP [periplasm]

4. 23cUMP transport via diffusion (extracellular to periplasm) (23CUMPtex)
   2',3'-Cyclic UMP [extracellular space] <-> 2',3'-Cyclic UMP [periplasm]

5. LalaDgluMdap (tripeptide) transport via diffusion (extracellular to periplasm) (3PEPTtex)
   L-alanine-D-glutamate-meso-2,6-diaminoheptanedioate [extracellular space] <-> L-alanine-D-glutamate-meso-2,6-diaminoheptanedioate [periplasm]

6. LalaDgluMdapDala (pentapeptide) transport via diffusion (extracellular to periplasm) (4PEPTtex)
   L-alanine-D-glutamate-meso-2,6-diaminoheptanedioate-D-alanine [extracellular space] <-> L-alanine-D-glutamate-meso-2,6-diaminoheptanedioate-D-alanine [periplasm]

7. Adenine transport via diffusion (extracellular to periplasm) (ADEtex)
   Adenine [extracellular space] <-> Adenine [periplasm]

8. L-alanine transport via diffusion (extracellular to periplasm) (ALAtex)
   L-Alanine [extracellular space] <-> L-Alanine [periplasm]

9. Allose transport via diffusion (extracellular to periplasm) (ALLtex)
   D-Allose [extracellular space] <-> D-Allose [periplasm]

10. GlcNAc-anhMurNAc transport via diffusion (extracellular to periplasm) (ANHGMtex)
   N-Acetyl-D-glucosamine(anhydrous)N-Acetylmuramic acid [extracellular space] <-> N-Acetyl-D-glucosamine(anhydrous)N-Acetylmuramic acid [periplasm]

11. L-arginine transport via diffusion (extracellular to periplasm) (ARGtex)
   L-Arginine [extracellular space] <-> L-Arginine [periplasm]

12. L-asparagine transport via diffusion (extracellular to periplasm) (ASNtex)
   L-Asparagine [extracellular space] <-> L-Asparagine [periplasm]

13. Arsenite transport via diffusion (extracellular to periplasm) (ASO3tex)
   Arsenite [extracellular space] <-> Arsenite [periplasm]

14. Cadmium (Cd+2) transport via diffusion (extracellular to periplasm) (CD2tex)
   Cadmium [extracellular space] <-> Cadmium [periplasm]

15. Choline transport via diffusion (extracellular to periplasm) (CHLtex)
   Choline [extracellular space] <-> Choline [periplasm]

16. Cellobiose transport transport via diffusion extracellular to periplasm (CLBtex)
   Cellobiose [extracellular space] <-> Cellobiose [periplasm]

17. Chloramphenicol transport via diffusion (extracellular to periplasm) (CMtex)
   Chloramphenicol [extracellular space] <-> Chloramphenicol [periplasm]

18. CO2 transport via diffusion (extracellular to periplasm) (CO2tex)
   CO2 [extracellular space] <-> CO2 [periplasm]
   Genes: none (spontaneous)

19. L-carnitine transport via diffusion (extracellular to periplasm) (CRNtex)
   L-Carnitine [extracellular space] <-> L-Carnitine [periplasm]

20. DAMP transport via diffusion (extracellular to periplasm) (DAMPtex)
   DAMP [extracellular space] <-> DAMP [periplasm]

21. D-arabinose transport via diffusion (extracellular to periplasm) (DARBtex)
   D Arabinose [extracellular space] <-> D Arabinose [periplasm]

22. Decanoate transport via diffusion (extracellular to periplasm) (DCAtex)
   Decanoate (n-C10:0) [extracellular space] <-> Decanoate (n-C10:0) [periplasm]

23. DCMP transport via diffusion (extracellular to periplasm) (DCMPtex)
   DCMP [extracellular space] <-> DCMP [periplasm]

24. DGMP transport via diffusion (extracellular to periplasm) (DGMPtex)
   DGMP [extracellular space] <-> DGMP [periplasm]

25. DIMP transport via diffusion (extracellular to periplasm) (DIMPtex)
   DIMP C10H12N4O7P [extracellular space] <-> DIMP C10H12N4O7P [periplasm]

26. Doxorubicin transport via diffusion (extracellular to periplasm) (DOXRBCNtex)
   Doxorubicin [extracellular space] <-> Doxorubicin [periplasm]

27. Deoxyribose transport via diffusion extracellular to periplasm (DRIBtex)
   Deoxyribose [extracellular space] <-> Deoxyribose [periplasm]

28. DTMP transport via diffusion (extracellular to periplasm) (DTMPtex)
   DTMP [extracellular space] <-> DTMP [periplasm]

29. DUMP transport via diffusion (extracellular to periplasm) (DUMPtex)
   DUMP [extracellular space] <-> DUMP [periplasm]

30. D-lactate transport via diffusion (extracellular to periplasm) (D_LACtex)
   D-Lactate [extracellular space] <-> D-Lactate [periplasm]

31. Iron (II) transport via diffusion (extracellular to periplasm) (FE2tex)
   Fe2+ [extracellular space] <-> Fe2+ [periplasm]
   Genes: k141_136_130

32. D-fructose transport via diffusion (extracellular to periplasm) (FRUtex)
   D-Fructose [extracellular space] <-> D-Fructose [periplasm]

33. L-fucose transport via diffusion (extracellular to periplasm) (FUCtex)
   L-Fucose [extracellular space] <-> L-Fucose [periplasm]

34. Fusidic acid transport via diffusion (extracellular to periplasm) (FUSAtex)
   Fusidic acid [extracellular space] <-> Fusidic acid [periplasm]

35. Glycerophoglycerol transport via diffusion (extracellular to periplasm) (G3PGtex)
   Glycerophosphoglycerol [extracellular space] <-> Glycerophosphoglycerol [periplasm]

36. Beta D-galactose transport via diffusion (extracellular to periplasm) (GALBDtex)
   Beta D-Galactose [extracellular space] <-> Beta D-Galactose [periplasm]

37. D-galactarte transport via diffusion (extracellular to periplasm) (GALCTtex)
   D-Galactarate [extracellular space] <-> D-Galactarate [periplasm]

38. D-glucuronat transport via diffusion (extracellular to periplasm) (GLCURtex)
   D-Glucuronate [extracellular space] <-> D-Glucuronate [periplasm]

39. L-glutamine transport via diffusion (extracellular to periplasm) (GLNtex)
   L-Glutamine [extracellular space] <-> L-Glutamine [periplasm]

40. L-glutamate transport via diffusion (extracellular to periplasm) (GLUtex)
   L-Glutamate [extracellular space] <-> L-Glutamate [periplasm]

41. Glycine betaine transport via diffusion (extracellular to periplasm) (GLYBtex)
   Glycine betaine [extracellular space] <-> Glycine betaine [periplasm]

42. Glycolate transport via diffusion (extracellular to periplasm) (GLYCLTtex)
   Glycolate [extracellular space] <-> Glycolate [periplasm]

43. Hydrogen peroxide transport via diffusion (external) (H2O2tex)
   Hydrogen peroxide [extracellular space] <-> Hydrogen peroxide [periplasm]
   Genes: none (spontaneous)

44. H2O transport via diffusion (extracellular to periplasm) (H2Otex)
   H2O [extracellular space] <-> H2O [periplasm]
   Genes: none (spontaneous)

45. H2s transport via diffusion (extracellular to periplasm) (H2Stex)
   Hydrogen sulfide [extracellular space] <-> Hydrogen sulfide [periplasm]

46. Hydrogen transport via diffusion (extracellular to periplasm) (H2tex)
   Hydrogen [extracellular space] <-> Hydrogen [periplasm]
   Genes: k141_119_139 and k141_119_141

47. L-histidine transport via diffusion (extracellular to periplasm) (HIStex)
   L-Histidine [extracellular space] <-> L-Histidine [periplasm]

48. Hexanoate transport via diffusion (extracellular to periplasm) (HXAtex)
   Hexanoate (n-C6:0) [extracellular space] <-> Hexanoate (n-C6:0) [periplasm]

49. L-isoleucine transport via diffusion (extracellular to periplasm) (ILEtex)
   L-Isoleucine [extracellular space] <-> L-Isoleucine [periplasm]

50. IMP transport via diffusion (extracellular to periplasm) (IMPtex)
   IMP [extracellular space] <-> IMP [periplasm]

51. Indole transport via diffusion (extracellular to periplasm) (INDOLEtex)
   Indole [extracellular space] <-> Indole [periplasm]

52. L-alanyl-D-glutamate transport via diffusion (extracellular to periplasm) (LALADGLUtex)
   L-alanine-D-glutamate [extracellular space] <-> L-alanine-D-glutamate [periplasm]

53. L-alanyl-L-glutamate transport via diffusion (extracellular to periplasm) (LALALGLUtex)
   L-alanine-L-glutamate [extracellular space] <-> L-alanine-L-glutamate [periplasm]

54. L-leucine transport via diffusion (extracellular to periplasm) (LEUtex)
   L-Leucine [extracellular space] <-> L-Leucine [periplasm]

55. L-Lyxose transport via diffusion (extracellular to periplasm) (LYXtex)
   L-Lyxose [extracellular space] <-> L-Lyxose [periplasm]

56. L-lactate transport via diffusion (extracellular to periplasm) (L_LACtex)
   L-Lactate [extracellular space] <-> L-Lactate [periplasm]

57. D-mannose transport via diffusion (extracellular to periplasm) (MANtex)
   D-Mannose [extracellular space] <-> D-Mannose [periplasm]

58. Methanol transport via diffusion (extracellular to periplasm) (MEOHtex)
   Methanol [extracellular space] <-> Methanol [periplasm]
   Genes: none (spontaneous)

59. L-methionine transport via diffusion (extracellular to periplasm) (METtex)
   L-Methionine [extracellular space] <-> L-Methionine [periplasm]

60. Magnesium (Mg+2) transport via diffusion (extracellular to periplasm) (MG2tex)
   Magnesium [extracellular space] <-> Magnesium [periplasm]
   Genes: k141_25_19

61. Ammonia transport via diffusion (extracellular to periplasm) (NH4tex)
   Ammonium [extracellular space] <-> Ammonium [periplasm]
   Genes: none (spontaneous)

62. Nitrite transport via diffusion (extracellular to periplasm) (NO2tex)
   Nitrite [extracellular space] <-> Nitrite [periplasm]

63. Nitrate transport via diffusion (extracellular to periplasm) (NO3tex)
   Nitrate [extracellular space] <-> Nitrate [periplasm]

64. Oxygen transport via diffusion (extracellular to periplasm) (O2tex)
   O2 [extracellular space] <-> O2 [periplasm]
   Genes: none (spontaneous)

65. Octanoate transport via diffusion (extracellular to periplasm) (OCTAtex)
   Octanoate (n-C8:0) [extracellular space] <-> Octanoate (n-C8:0) [periplasm]

66. Ornithine transport via diffusion (extracellular to periplasm) (ORNtex)
   Ornithine [extracellular space] <-> Ornithine [periplasm]

67. Phenethylacetaldehyde transport via diffusion (extracellular to periplasm) (PACALDtex)
   Phenylacetaldehyde [extracellular space] <-> Phenylacetaldehyde [periplasm]

68. Phenethylamine transport via diffusion (extracellular to periplasm) (PEAMNtex)
   Phenethylamine [extracellular space] <-> Phenethylamine [periplasm]

69. L-Prolinylglycine transport via diffusion (extracellular to periplasm) (PROGLYtex)
   L-Prolinylglycine [extracellular space] <-> L-Prolinylglycine [periplasm]

70. L-proline transport via diffusion (extracellular to periplasm) (PROtex)
   L-Proline [extracellular space] <-> L-Proline [periplasm]

71. Ribose transport via diffusion (extracellular to periplasm) (RIBtex)
   D-Ribose [extracellular space] <-> D-Ribose [periplasm]

72. L-rhamnose transport via diffusion (extracellular to periplasm) (RMNtex)
   L-Rhamnose [extracellular space] <-> L-Rhamnose [periplasm]

73. Selenate transport via diffusion (extracellular to periplasm) (SELtex)
   Selenate [extracellular space] <-> Selenate [periplasm]

74. L-serine transport via diffusion (extracellular to periplasm) (SERtex)
   L-Serine [extracellular space] <-> L-Serine [periplasm]

75. Selenite transport via diffusion (extracellular to periplasm) (SLNTtex)
   Selenite [extracellular space] <-> Selenite [periplasm]

76. Sulfite transport via diffusion (extracellular to periplasm) (SO3tex)
   Sulfite [extracellular space] <-> Sulfite [periplasm]

77. Sulfate transport via diffusion (extracellular to periplasm) (SO4tex)
   Sulfate [extracellular space] <-> Sulfate [periplasm]
   Genes: k141_47_23

78. Sucrose transport transport via diffusion (extracellular to periplasm) (SUCRtex)
   Sucrose [extracellular space] <-> Sucrose [periplasm]

79. Tetrathionate transport via diffusion extracellular to periplasm (TETtex)
   Tetrathionate [extracellular space] <-> Tetrathionate [periplasm]

80. L-threonine transport via diffusion (extracellular to periplasm) (THRtex)
   L-Threonine [extracellular space] <-> L-Threonine [periplasm]

81. Trehalose transport via diffusion (extracellular to periplasm) (TREtex)
   Trehalose [extracellular space] <-> Trehalose [periplasm]

82. Tetracycline transport via diffusion (extracellular to periplasm) (TTRCYCtex)
   Tetracycline [extracellular space] <-> Tetracycline [periplasm]

83. UDP-N-acetyl-D-glucosamine transport via diffusion (extracellular to periplasm) (UACGAMtex)
   UDP-N-acetyl-D-glucosamine [extracellular space] <-> UDP-N-acetyl-D-glucosamine [periplasm]

84. Uric acid transport (URATEtex)
   Urate [extracellular space] <-> Urate [periplasm]

85. Uracil transport via diffusion (extracellular to periplasm) (URAtex)
   Uracil [extracellular space] <-> Uracil [periplasm]

86. L-valine transport via diffusion (extracellular to periplasm) (VALtex)
   L-Valine [extracellular space] <-> L-Valine [periplasm]

87. Xanthine transport via diffusion (extracellular to periplasm) (XANtex)
   Xanthine [extracellular space] <-> Xanthine [periplasm]

88. XMP transport via diffusion (extracellular to periplasm) (XMPtex)
   Xanthosine 5'-phosphate [extracellular space] <-> Xanthosine 5'-phosphate [periplasm]

89. D-xylose transport via diffusion (extracellular to periplasm) (XYLtex)
   D-Xylose [extracellular space] <-> D-Xylose [periplasm]

Genes: k141_136_130, k141_119_139, k141_119_141, k141_25_19, k141_47_23